Cysteine and methionine metabolism - Marinomonas sp. RS-M-Aa-14
KEGG pathway mrsm00270
Organism: Marinomonas sp. RS-M-Aa-14 (Prokaryotes > Bacteria > other Gammaproteobacteria > Marinomonas)
The steps and any description are KEGG's general ones. This genome's genes are matched to them by orthology.
Only part of this genome's gene assignments is listed here.
Class: Metabolism > Amino acid metabolism

## Reactions
- L-Methionine => S-Adenosyl-L-methionine. Orthophosphate + Diphosphate + S-Adenosyl-L-methionine <=> ATP + L-Methionine + H2O (R00177, EC 2.5.1.6). Catalysed by S-adenosylmethionine synthetase: metK (ACJ3XJ_15190).
- 5'-Methylthioadenosine => 5-Methylthio-D-ribose. 5'-Methylthioadenosine + H2O <=> Adenine + 5-Methylthio-D-ribose (R01401, EC 3.2.2.9). Catalysed by adenosylhomocysteine nucleosidase: mtnN (ACJ3XJ_15150).
- S-Adenosyl-L-homocysteine => S-Ribosyl-L-homocysteine. S-Adenosyl-L-homocysteine + H2O <=> S-Ribosyl-L-homocysteine + Adenine (R00194, EC 3.2.2.9). Catalysed by adenosylhomocysteine nucleosidase: mtnN.
- (S)-2-Aminobutanoate => gamma-L-Glutamyl-L-2-aminobutyrate. ATP + L-Glutamate + (S)-2-Aminobutanoate <=> ADP + Orthophosphate + gamma-L-Glutamyl-L-2-aminobutyrate (R10993, EC 6.3.2.2). Catalysed by glutamate---cysteine ligase: gshA (ACJ3XJ_18895).
